EMBL GEMs Bhargavaea cecembensis B C2: Aromatic Compound degradation
Organism: Bhargavaea cecembensis B C2
5 reactions and 1 gene.
The model file names no subsystems; reactions are grouped by the subsystem or pathway that their identifiers have in BiGG, VMH, KEGG or MetaCyc, so a group may be only a fragment of its pathway.

- H2O + NAD+ + Benzaldehyde -> 2 H+ + NADH + Benzoate in the cytosol. Benzaldehyde dehydrogenase (EC 1.2.1.29), encoded by WP_040226132.1.
- 4 H+ + Succinyl-CoA + Benzoate <-> Succinate + Benzoyl-CoA in the cytosol. Succinyl:benzoate CoA transferase, no gene assigned.
- 4-Hydroxybenzoate + Succinyl-CoA <-> Succinate + 4 hydroxybenoyl CoA in the cytosol. Succinyl:4-hydroxybenzoate CoA transferase, no gene assigned.
- 6 H+ + 4 hydroxybenoyl CoA + Ferredoxin (reduced form 4:2) -> H2O + Benzoyl-CoA + Ferredoxin (oxidized form 4:2) in the cytosol. 4-hydroxybenzoylCoA reducatse, no gene assigned.
- H2O + NAD+ + 4-Hydroxybenzaldehyde -> 4-Hydroxybenzoate + 2 H+ + NADH in the cytosol. VNDH 2 (EC 1.2.1.64), encoded by WP_040226132.1.